Xenobiotic tolerance in an organism or community that the file does not name
Subsystem of draft (petemeng/metagenomics-best-practices), a genome-scale metabolic model of an organism or community that the file does not name. It holds 11 reactions and 7 genes.
The model file names no subsystems; reactions are grouped by the subsystem or pathway that their identifiers have in BiGG, VMH, KEGG or MetaCyc, so a group may be only a fragment of its pathway.

1. TNT nitroreductase 4 Hydroxylamino 2 6 dinitrotoluene (TNTR1)
   H+ + 2 NADPH + 2 4 6 Trinitrotoluene => 4 Hydroxylamino 2 6 dinitrotoluene + H2O + 2 NADP+  (cytosol)
   Genes: SGB_006__k141_32448_3 or SGB_006__k141_35610_2 or SGB_006__k141_37287_1 or SGB_006__k141_53055_2

2. 2 4 6 dinitrotoluene meisenheimer dihydrideTNT derived hydroxylamines condensation (TNTHAC1)
   4 Hydroxylamino 2 6 dinitrotoluene + 2 4 6 trinitrotoluene Meisenheimer dihydride complex => N N bis 3 5 dinitrotolyl amine + H2O + Nitrite  (cytosol)
   Genes: none (spontaneous)

3. N N bis 3 5 dinitrotolyl  amine extrusion pump (DNTAep)
   N N bis 3 5 dinitrotolyl amine [cytosol] + H+ [periplasm] => N N bis 3 5 dinitrotolyl amine [extracellular space] + H+ [cytosol]
   Genes: SGB_006__k141_29119_2 and SGB_006__k141_29119_4

4. TNT nitroreductase 4 Hydroxylamino 2 6 dinitrotoluene (TNTR1x)
   H+ + 2 NADH + 2 4 6 Trinitrotoluene => 4 Hydroxylamino 2 6 dinitrotoluene + H2O + 2 NAD+  (cytosol)
   Genes: SGB_006__k141_12330_1 or SGB_006__k141_35610_2

5. TNT nitroreductase 2 Hydroxylamino 4 6 dinitrotoluene (TNTR2)
   H+ + 2 NADPH + 2 4 6 Trinitrotoluene => 2 Hydroxylamino 4 6 dinitrotoluene + H2O + 2 NADP+  (cytosol)
   Genes: SGB_006__k141_32448_3 or SGB_006__k141_35610_2 or SGB_006__k141_37287_1 or SGB_006__k141_53055_2

6. 2 4 6 dinitrotoluene meisenheimer dihydrideTNT derived hydroxylamines condensation (TNTHAC2)
   2 Hydroxylamino 4 6 dinitrotoluene + 2 4 6 trinitrotoluene Meisenheimer dihydride complex => N 2 methyl 3 5 dinitrophenyl 4 methyl 3 5 dinitroaniline + H2O + Nitrite  (cytosol)
   Genes: none (spontaneous)

7. N  2 methyl 3 5 dinitrophenyl  4 methyl 3 5 dinitroaniline extrusion pump (MDNTHAep)
   N 2 methyl 3 5 dinitrophenyl 4 methyl 3 5 dinitroaniline [cytosol] + H+ [periplasm] => N 2 methyl 3 5 dinitrophenyl 4 methyl 3 5 dinitroaniline [extracellular space] + H+ [cytosol]
   Genes: SGB_006__k141_29119_2 and SGB_006__k141_29119_4

8. TNT nitroreductase 2 Hydroxylamino 4 6 dinitrotoluene (TNTR2x)
   H+ + 2 NADH + 2 4 6 Trinitrotoluene => 2 Hydroxylamino 4 6 dinitrotoluene + H2O + 2 NAD+  (cytosol)
   Genes: SGB_006__k141_35610_2

9. TNT nitroreductase Meisenheimer monohydride complex forming (TNTR3)
   H+ + NADPH + 2 2 4 6 Trinitrotoluene => NADP+ + 2 2 4 6 Trinitrotoluene Meisenheimer monohydride complex  (cytosol)
   Genes: SGB_006__k141_32448_3

10. TNT nitroreductase Meisenheimer dihydride complex forming (TNTR4)
   H+ + NADPH + 2 2 4 6 Trinitrotoluene Meisenheimer monohydride complex => NADP+ + 2 2 4 6 trinitrotoluene Meisenheimer dihydride complex  (cytosol)
   Genes: SGB_006__k141_32448_3

11. 2 4 6 trinitrotoluene extrusion pump (TNTep)
   H+ [periplasm] + 2 4 6 Trinitrotoluene [cytosol] => H+ [cytosol] + 2 4 6 Trinitrotoluene [extracellular space]
   Genes: SGB_006__k141_29119_2 and SGB_006__k141_29119_4

Genes: SGB_006__k141_29119_2, SGB_006__k141_29119_4, SGB_006__k141_32448_3, SGB_006__k141_35610_2, SGB_006__k141_37287_1, SGB_006__k141_53055_2, SGB_006__k141_12330_1